Purine metabolism in Limosilactobacillus reuteri
Subsystem of Lactobacillus reuteri strain KLR1001 (Tjmoutinho/Lactobacillus), a genome-scale metabolic model of Limosilactobacillus reuteri. It holds 51 reactions and 40 genes.
The model file names no subsystems; reactions are grouped by the subsystem or pathway that their identifiers have in BiGG, VMH, KEGG or MetaCyc, so a group may be only a fragment of its pathway.

reaction | equation | compartment | EC | gene rule | PMID
ATP phosphohydrolase (protein-secreting) | H2O + ATP => ADP + Phosphate + H+ | cytosol | 3.6.1.15, 3.6.1.3, 3.6.1.5 | 1598_._292_._peg_._1076 or 1598_._292_._peg_._261 | -
inosine:phosphate alpha-D-ribosyltransferase | Phosphate + Inosine <=> HYXN + Ribose 1-phosphate | cytosol | 2.4.2.1, 2.4.2.15 | 1598_._292_._peg_._1855 | -
IMP:diphosphate phospho-D-ribosyltransferase | PRPP + HYXN => PPi + H+ + IMP | cytosol | 2.4.2.8 | 1598_._292_._peg_._1738 or 1598_._292_._peg_._378 | -
IMP:L-aspartate ligase (GDP-forming) | GTP + L-Aspartate + IMP => Phosphate + GDP + 2 H+ + Adenylosuccinate | cytosol | 6.3.4.4 | 1598_._292_._peg_._711 | -
N6-(1,2-dicarboxyethyl)AMP AMP-lyase (fumarate-forming) | Adenylosuccinate <=> AMP + Fumarate | cytosol | 4.3.2.2 | 1598_._292_._peg_._361 or 1598_._292_._peg_._361 | -
1-(5'-Phosphoribosyl)-5-amino-4-(N-succinocarboxamide)-imidazole AMP-lyase | SAICAR <=> H+ + Fumarate + AICAR | cytosol | 4.3.2.2 | 1598_._292_._peg_._361 or 1598_._292_._peg_._361 | -
10-Formyltetrahydrofolate:5'-phosphoribosyl-5-amino-4-imidazolecarboxamide formyltransferase | 10-Formyltetrahydrofolate + AICAR <=> Tetrahydrofolate + FAICAR | cytosol | 2.1.2.3 | 1598_._292_._peg_._369 and 1598_._292_._peg_._369 | -
10-Formyltetrahydrofolate:5'-phosphoribosylglycinamide formyltransferase | 10-Formyltetrahydrofolate + GAR <=> H+ + Tetrahydrofolate + N-Formyl-GAR | cytosol | 2.1.2.2 | 1598_._292_._peg_._368 or 1598_._292_._peg_._368 | -
5'-Phosphoribosylformylglycinamide:L-glutamine amido-ligase (ADP-forming) | H2O + ATP + L-Glutamine + N-Formyl-GAR => ADP + Phosphate + L-Glutamate + H+ + 5'-Phosphoribosylformylglycinamidine | cytosol | 6.3.5.3 | 1598_._292_._peg_._363 and 1598_._292_._peg_._364 and 1598_._292_._peg_._365 | -
2-(Formamido)-N1-(5-phosphoribosyl)acetamidine cyclo-ligase (ADP-forming) | ATP + 5'-Phosphoribosylformylglycinamidine <=> ADP + Phosphate + H+ + AIR | cytosol | 6.3.3.1 | 1598_._292_._peg_._367 or 1598_._292_._peg_._367 | -
IMP 1,2-hydrolase (decyclizing) | H2O + IMP <=> FAICAR | cytosol | 2.1.2.3, 3.5.4.10 | 1598_._292_._peg_._369 and 1598_._292_._peg_._369 | -
IMP:NAD+ oxidoreductase | H2O + NAD + IMP <=> NADH + H+ + XMP | cytosol | 1.1.1.205 | 1598_._292_._peg_._1857 | -
Inosine ribohydrolase | H2O + Inosine <=> D-Ribose + HYXN | cytosol | 3.2.2.1, 3.2.2.2, 3.2.2.8 | 1598_._292_._peg_._597 | -
Adenosine ribohydrolase | H2O + Adenosine <=> D-Ribose + Adenine | cytosol | 3.2.2.1, 3.2.2.7, 3.2.2.8 | 1598_._292_._peg_._597 | -
Xanthosine ribohydrolase | H2O + Xanthosine <=> D-Ribose + XAN | cytosol | 3.2.2.1, 3.2.2.8 | 1598_._292_._peg_._597 | -
Guanosine ribohydrolase | H2O + Guanosine <=> D-Ribose + Guanine | cytosol | 3.2.2.1, 3.2.2.8 | 1598_._292_._peg_._597 | -
guanosine:phosphate alpha-D-ribosyltransferase | Phosphate + Guanosine <=> Guanine + Ribose 1-phosphate | cytosol | 2.4.2.1, 2.4.2.15 | 1598_._292_._peg_._1855 | -
GMP:diphosphate 5-phospho-alpha-D-ribosyltransferase | PRPP + Guanine => PPi + H+ + GMP | cytosol | 2.4.2.22, 2.4.2.7, 2.4.2.8 | 1598_._292_._peg_._1738 or 1598_._292_._peg_._378 | -
inosine-5'-phosphate:NADP+ oxidoreductase (aminating) | NADPH + 2 H+ + GMP => NADP + NH3 + IMP | cytosol | 1.6.6.8, 1.7.1.7 | 1598_._292_._peg_._712 | -
ATP:GMP phosphotransferase | ATP + H+ + GMP <=> ADP + GDP | cytosol | 2.7.4.8 | (1598_._292_._peg_._1345 or 1598_._292_._peg_._248) or (1598_._292_._peg_._1345 or 1598_._292_._peg_._248) | -
Deoxyguanosine:orthophosphate ribosyltransferase | Phosphate + Deoxyguanosine <=> Guanine + deoxyribose-1-phosphate | cytosol | 2.4.2.1, 2.4.2.4 | 1598_._292_._peg_._1855 | -
Deoxyadenosine:orthophosphate ribosyltransferase | Phosphate + Deoxyadenosine <=> Adenine + deoxyribose-1-phosphate | cytosol | 2.4.2.1 | 1598_._292_._peg_._1855 | -
AMP:diphosphate phospho-D-ribosyltransferase | PRPP + Adenine => PPi + AMP + H+ | cytosol | 2.4.2.7, 2.4.2.8 | 1598_._292_._peg_._1685 | -
Adenosine:phosphate alpha-D-ribosyltransferase | Phosphate + Adenosine <=> Adenine + Ribose 1-phosphate | cytosol | 2.4.2.1 | 1598_._292_._peg_._1855 | -
urate-3-ribonucleoside:phosphate D-ribosyltransferase | Phosphate + Urate-3-ribonucleoside <=> Urate + Ribose 1-phosphate | cytosol | 2.4.2.16 | 1598_._292_._peg_._1854 | -
Xanthosine:orthophosphate ribosyltransferase | Phosphate + Xanthosine <=> XAN + Ribose 1-phosphate | cytosol | 2.4.2.-, 2.4.2.1 | 1598_._292_._peg_._1855 | -
XMP:pyrophosphate phosphoribosyltransferase | PRPP + XAN => PPi + H+ + XMP | cytosol | 2.4.2.22, 2.4.2.8 | (1598_._292_._peg_._1738 or 1598_._292_._peg_._378) or 1598_._292_._peg_._1241 | -
Deoxyinosine:orthophosphate ribosyltransferase | Phosphate + Deoxyinosine <=> HYXN + deoxyribose-1-phosphate | cytosol | 2.4.2.1, 2.4.2.4 | 1598_._292_._peg_._1855 | -
guanosine-3',5'-bis(diphosphate) 3'-diphosphohydrolase | H2O + Guanosine 3',5'-bis(diphosphate) => PPi + GDP | cytosol | 3.1.7.2 | 1598_._292_._peg_._644 | -
ATP:AMP phosphotransferase | ATP + AMP + H+ <=> 2 ADP | cytosol | 2.7.4.3 | 1598_._292_._peg_._991 | -
2'-Deoxyguanosine 5'-triphosphate:oxydized-thioredoxin 2'-oxidoreductase | GTP + trdrd <=> H2O + dGTP + trdox | cytosol | 1.17.4.2 | 1598_._292_._peg_._324 | -
ATP:dGDP phosphotransferase | ATP + dGDP <=> ADP + dGTP | cytosol | 2.7.4.6 | 1598_._292_._peg_._1075 | -
ATP:deoxyguanosine 5'-phosphotransferase | ATP + Deoxyguanosine <=> ADP + H+ + dGMP | cytosol | 2.7.1.113 | ((1598_._292_._peg_._1087 or 1598_._292_._peg_._1511) and (1598_._292_._peg_._1087 or 1598_._292_._peg_._1511)) or (1598_._292_._peg_._1087 or 1598_._292_._peg_._1511) | -
ATP:(d)GMP phosphotransferase | ATP + H+ + dGMP <=> ADP + dGDP | cytosol | 2.7.4.12, 2.7.4.8 | (1598_._292_._peg_._1345 or 1598_._292_._peg_._248) or (1598_._292_._peg_._1345 or 1598_._292_._peg_._248) | -
5-phosphoribosylamine:diphosphate phospho-alpha-D-ribosyltransferase (glutamate-amidating) | H2O + L-Glutamine + PRPP => PPi + L-Glutamate + H+ + 5-Phosphoribosylamine | cytosol | 2.4.2.14 | 1598_._292_._peg_._366 | -
5-Phospho-D-ribosylamine:glycine ligase (ADP-forming) | ATP + Glycine + 5-Phosphoribosylamine => ADP + Phosphate + H+ + GAR | cytosol | 6.3.4.13 | 1598_._292_._peg_._370 | -
ATP:GDP phosphotransferase | ATP + GDP <=> ADP + GTP | cytosol | 2.7.4.6 | 1598_._292_._peg_._1075 | -
1-(5-Phosphoribosyl)-5-amino-4-carboxyimidazole:L-aspartate ligase (ADP-forming) | ATP + L-Aspartate + 5'-Phosphoribosyl-4-carboxy-5-aminoimidazole => ADP + Phosphate + H+ + SAICAR | cytosol | 6.3.2.6 | 1598_._292_._peg_._362 or 1598_._292_._peg_._367 | -
ATP:IDP phosphotransferase | ATP + IDP <=> ADP + ITP | cytosol | 2.7.4.6 | 1598_._292_._peg_._1075 | -
ADPribose ribophosphohydrolase | H2O + ADPribose => AMP + 2 H+ + ribose-5-phosphate | cytosol | 3.6.1.-, 3.6.1.13, 3.6.1.21 | 1598_._292_._peg_._1825 or 1598_._292_._peg_._547 | -
ATP:deoxyadenosine 5'-phosphotransferase | ATP + Deoxyadenosine <=> ADP + H+ + dAMP | cytosol | 2.7.1.76 | (1598_._292_._peg_._1087 or 1598_._292_._peg_._1511) and (1598_._292_._peg_._1087 or 1598_._292_._peg_._1511) | -
ATP:dAMP phosphotransferase | ATP + H+ + dAMP <=> ADP + dADP | cytosol | 2.7.4.11, 2.7.4.3 | 1598_._292_._peg_._991 | -
ATP:dADP phosphotransferase | ATP + dADP <=> ADP + dATP | cytosol | 2.7.4.6 | 1598_._292_._peg_._1075 | -
2'-Deoxyadenosine 5'-diphosphate:oxidized-thioredoxin 2'-oxidoreductase | ADP + trdrd => H2O + dADP + trdox | cytosol | 1.17.4.1 | 1598_._292_._peg_._1396 and 1598_._292_._peg_._845 and 1598_._292_._peg_._846 | -
ATP:GTP 3'-diphosphotransferase | ATP + GTP <=> AMP + 2 H+ + Guanosine 5'-triphosphate,3'-diphosphate | cytosol | 2.7.6.5 | 1598_._292_._peg_._644 or (1598_._292_._peg_._1777 or 1598_._292_._peg_._724) | -
ATP:adenosine 5'-phosphotransferase | ATP + Adenosine <=> ADP + AMP + H+ | cytosol | 2.7.1.20, 2.7.1.74 | 1598_._292_._peg_._1133 | -
2'-Deoxyguanosine 5'-diphosphate:oxidized-thioredoxin 2'-oxidoreductase | GDP + trdrd => H2O + dGDP + trdox | cytosol | 1.17.4.1 | 1598_._292_._peg_._1396 and 1598_._292_._peg_._845 and 1598_._292_._peg_._846 | -
ATP:carbamate phosphotransferase | ATP + CO2 + NH3 <=> ADP + 2 H+ + Carbamoylphosphate | cytosol | 2.7.2.2 | 1598_._292_._peg_._680 | -
5-Hydroxyisourate amidohydrolase | H2O + 5-Hydroxyisourate => H+ + 5-Hydroxy-2-oxo-4-ureido-2,5-dihydro-1H-imidazole-5-carboxylate | cytosol | 3.5.2.17 | 1598_._292_._peg_._1625 | -
rxn04457 | 5-Hydroxy-2-oxo-4-ureido-2,5-dihydro-1H-imidazole-5-carboxylate => CO2 + (R)-Allantoin | cytosol | - | - | -
2'-Deoxyadenosine 5'-triphosphate:oxydized-thioredoxin 2'-oxidoreductase | ATP + trdrd => H2O + dATP + trdox | cytosol | 1.17.4.2 | 1598_._292_._peg_._324 | -